Pathway: Arginine biosynthesis - Labrenzia sp. PHM005
KEGG pathway labp00220
Organism: Labrenzia sp. PHM005 (Prokaryotes > Bacteria > Alphaproteobacteria > Labrenzia)
Derived from the reference map by orthology, which does not show that the pathway is active here.
Class: Metabolism > Amino acid metabolism

Ornithine biosynthesis, glutamate => ornithine (module M00028, complete in this genome):
(1) L-Glutamate => N-Acetyl-L-glutamate. Acetyl-CoA + L-Glutamate <=> CoA + N-Acetyl-L-glutamate (R00259, EC 2.3.1.1). Catalysed by glutamate N-acetyltransferase / amino-acid N-acetyltransferase: argJ (FJ695_06925).
(2) N-Acetyl-L-glutamate => N-Acetyl-L-glutamate 5-phosphate. ATP + N-Acetyl-L-glutamate <=> ADP + N-Acetyl-L-glutamate 5-phosphate (R02649, EC 2.7.2.8). Catalysed by acetylglutamate kinase: argB (FJ695_00490).
(3) N-Acetyl-L-glutamate 5-phosphate => N-Acetyl-L-glutamate 5-semialdehyde. N-Acetyl-L-glutamate 5-semialdehyde + Orthophosphate + NADP+ <=> N-Acetyl-L-glutamate 5-phosphate + NADPH + H+ (R03443, EC 1.2.1.38). Catalysed by N-acetyl-gamma-glutamyl-phosphate reductase: argC (FJ695_05285).
(4) N-Acetyl-L-glutamate 5-semialdehyde => N-Acetylornithine. N-Acetylornithine + 2-Oxoglutarate <=> N-Acetyl-L-glutamate 5-semialdehyde + L-Glutamate (R02283, EC 2.6.1.11). Catalysed by acetylornithine/N-succinyldiaminopimelate aminotransferase: FJ695_25475.
(5) N-Acetylornithine => L-Ornithine. N-Acetylornithine + H2O <=> Acetate + L-Ornithine (R00669, EC 3.5.1.16). Catalysed by acetylornithine deacetylase: argE (FJ695_03760). Alternatively: N-Acetylornithine + L-Glutamate <=> L-Ornithine + N-Acetyl-L-glutamate (R02282, EC 2.3.1.35). Catalysed by glutamate N-acetyltransferase / amino-acid N-acetyltransferase: argJ.

Arginine biosynthesis, ornithine => arginine (module M00844, complete in this genome):
(1) Carbamoyl phosphate + L-Ornithine => L-Citrulline. Carbamoyl phosphate + L-Ornithine <=> Orthophosphate + L-Citrulline (R01398, EC 2.1.3.3). Catalysed by ornithine carbamoyltransferase: argF (FJ695_25470).
(2) L-Citrulline + L-Aspartate => N-(L-Arginino)succinate. ATP + L-Citrulline + L-Aspartate <=> AMP + Diphosphate + N-(L-Arginino)succinate (R01954, EC 6.3.4.5). Catalysed by argininosuccinate synthase: FJ695_06340.
(3) N-(L-Arginino)succinate => L-Arginine + Fumarate. N-(L-Arginino)succinate <=> Fumarate + L-Arginine (R01086, EC 4.3.2.1). Catalysed by argininosuccinate lyase: argH (FJ695_05125).

Ornithine-ammonia cycle (module M00978, partly present):
(1) Ammonia => L-Glutamine. ATP + L-Glutamate + Ammonia <=> ADP + Orthophosphate + L-Glutamine (R00253, EC 6.3.1.2). Catalysed by glutamine synthetase: FJ695_08560, glnA (FJ695_15905), FJ695_27200, FJ695_27210.
(2) L-Glutamine => Carbamoyl phosphate. 2 ATP + L-Glutamine + HCO3- + H2O <=> 2 ADP + Orthophosphate + L-Glutamate + Carbamoyl phosphate (R00575, EC 6.3.5.5). Catalysed by carbamoyl-phosphate synthase large subunit: carB (FJ695_12040); carbamoyl-phosphate synthase small subunit: carA (FJ695_12065).
(3) Carbamoyl phosphate => L-Citrulline. Reaction R01398 (argF), as in step 1 of module M00844.
(4) L-Citrulline => N-(L-Arginino)succinate. Reaction R01954 (FJ695_06340), as in step 2 of module M00844.
(5) N-(L-Arginino)succinate => L-Arginine. Reaction R01086 (argH), as in step 3 of module M00844.
(6) L-Arginine => CO2 + Ammonia. Reaction R13308. No gene is listed for this step.

Further reactions:
* N-Acetyl-L-citrulline => L-Citrulline. N-Acetyl-L-citrulline + H2O <=> Acetate + L-Citrulline (R09107, EC 3.5.1.16). Catalysed by acetylornithine deacetylase: argE.
* L-Arginine => L-Ornithine + Urea. L-Arginine + H2O <=> L-Ornithine + Urea (R00551, EC 3.5.3.1). Catalysed by arginase: rocF (FJ695_03915).
* L-Glutamate <=> Ammonia. L-Glutamate + NAD+ + H2O <=> 2-Oxoglutarate + Ammonia + NADH + H+ (R00243, EC 1.4.1.2). Catalysed by glutamate dehydrogenase: FJ695_05275.
* L-Glutamine => Ammonia. L-Glutamine + H2O <=> L-Glutamate + Ammonia (R00256, EC 3.5.1.2, 6.3.5.5). Catalysed by glutaminase: FJ695_01910; carbamoyl-phosphate synthase large subunit: carB; carbamoyl-phosphate synthase small subunit: carA; phosphoribosylformylglycinamidine synthase subunit PurQ / glutaminase: purQ (FJ695_14185).
* Urea => Ammonia + HCO3-. Urea + 2 H2O <=> HCO3- + 2 Ammonia (R13420, EC 3.5.1.5). Catalysed by urease subunit alpha: ureC (FJ695_04970); urease subunit beta: FJ695_04985; urease subunit gamma: FJ695_04990.
* 2-Oxoglutarate => L-Glutamate. L-Aspartate + 2-Oxoglutarate <=> Oxaloacetate + L-Glutamate (R00355, EC 2.6.1.1). Catalysed by aspartate aminotransferase: FJ695_11960.

Modules complete in this genome:
* Ornithine biosynthesis, glutamate => ornithine (M00028)
* Arginine biosynthesis, ornithine => arginine (M00844)
